One subsystem of A. niger genome-scale model (opencobra/cobratoolbox), a genome-scale metabolic model of an organism or community that the file does not name: 5 reactions.

reaction | equation | compartment | EC | gene rule | PMID
Ribokinase | ATP + D-Ribose => ADP + D-Ribose 5-phosphate | cytoplasm | 2.7.1.15 | - | -
Phosphoglucomutase | D-Ribose 5-phosphate <=> D-Ribose 1-phosphate | cytoplasm | 5.4.2.2 | - | -
D-Ribose reductase | NADPH + D-Ribose <=> NADP(+) + Ribitol | cytoplasm | 1.1.1.21 | - | -
Ribitol dehydrogenase | NADP(+) + Ribitol => NADPH + D-Ribulose | cytoplasm | 1.1.1.56 | - | -
Ribitol dehydrogenase | NAD(+) + Ribitol => NADH + D-Ribulose | cytoplasm | 1.1.1.56 | - | -

Subsystem: Ribose